One subsystem of Duganella_sp_CF402 (ranjanpornl/smetana_tests), a genome-scale metabolic model of Duganella sp. CF402: 4 reactions and 6 genes.
The model file names no subsystems; reactions are grouped by the subsystem or pathway that their identifiers have in BiGG, VMH, KEGG or MetaCyc, so a group may be only a fragment of its pathway.

1. L-alanine transaminase, EC 2.6.1.2
   2-Oxoglutarate + L-Alanine <-> L-Glutamate + Pyruvate  (cytosol)
   Genes: Ga0066743_0134 or Ga0066743_2326

2. Aspartate transaminase, EC 2.6.1.1
   2-Oxoglutarate + L-Aspartate <-> L-Glutamate + Oxaloacetate  (cytosol)
   Genes: Ga0066743_0752 or Ga0066743_2194 or Ga0066743_4056

3. E L-alanine-alpha-keto acid aminotransferase, EC 2.6.1.12
   L-Alanine + Oxaloacetate <-> L-Aspartate + Pyruvate  (cytosol)

4. Aspartate racemase, EC 5.1.1.13
   D-Aspartate <-> L-Aspartate  (cytosol)
   Genes: Ga0066743_2464

Subsystem: Alanine and Aspartate Metabolism